AGORA2 Gemella sanguinis M325: Methionine and cysteine metabolism
Organism: Gemella sanguinis M325
20 reactions and 27 genes.
Reactions are grouped by the subsystem they have in other AGORA2 strains.

- 5 Methyltetrahydropteroyltri L glutamate + S-Adenosyl-L-homocysteine + H+ <-> S-Adenosyl-L-methionine + Tetrahydropteroyltri L glutamate in the cytoplasm. Methyltransferase (EC 2.1.1.-), encoded by g.2335.peg.915 or g.2335.peg.863 or g.2335.peg.45.
- S-Adenosyl-L-homocysteine + H2O <-> Adenine + S-Ribosyl-L-homocysteine in the cytoplasm. S-adenosylhomocysteine nucleosidase reversible (EC 3.2.2.9), encoded by g.2335.peg.843 and g.2335.peg.843.
- S-Ribosyl-L-homocysteine -> 4,5-dihydroxy-2,3-pentanedione + L-homocysteine in the cytoplasm. S-ribosylhomocysteine cleavage enzyme (EC 4.4.1.21), encoded by g.2335.peg.1243.
- O-Acetyl-L-homoserine + Reduced thioredoxin + thiosulfate(2-) <-> Acetate + H+ + L-homocysteine + Sulfite + Oxidized thioredoxin in the cytoplasm. O-Acetyl-L-homoserine acetate-lyase (EC 2.5.1.49), encoded by 562983.3.peg.431.
- O-Acetyl-L-serine + Reduced thioredoxin + thiosulfate(2-) <-> Acetate + L-cysteine + H+ + Sulfite + Oxidized thioredoxin in the cytoplasm. cysteine synthase (Thiosulfate) (EC 2.5.1.47), encoded by 562983.3.peg.392.
- O-Acetyl-L-homoserine + L-cysteine -> Acetate + L-cystathionine + H+ in the cytoplasm. O-Acetyl-L-homoserine succinate-lyase (adding cysteine) (EC 2.5.1.48), encoded by 562983.3.1492.peg.
- L-cystathionine + H2O -> L-homocysteine + Ammonium + Pyruvate in the cytoplasm. cystathionine b-lyase (EC 4.4.1.8), encoded by 562983.3.1491_18.peg.
- L-homocysteine + L-serine -> L-cystathionine + H2O in the cytoplasm. Cystathionine Beta-Synthase (EC 4.2.1.22), encoded by 562983.3.392_5.peg.
- L-cysteine + O-Succinyl-L-homoserine <-> L-cystathionine + H+ + Succinate in the cytoplasm. O-succinylhomoserine lyase reversible (EC 4.2.99.9), encoded by 562983.3.peg.1492.
- 5 Methyltetrahydropteroyltri L glutamate + L-homocysteine -> L-methionine + Tetrahydropteroyltri L glutamate in the cytoplasm. 5 methyltetrahydropteroyltriglutamate homocysteine S methyltransferase (EC 2.1.1.14), encoded by 562983.3.1027_18.peg or 562983.3.1028_18.peg or 562983.3.1135_20.peg or 562983.3.1136_20.peg or 562983.3.151_18.peg.
- ATP + H2O + L-methionine -> S-Adenosyl-L-methionine + phosphate + Diphosphate in the cytoplasm. Methionine Adenosyltransferase (EC 2.5.1.6), encoded by g.2335.peg.539.
- L-Methionine Sulfoxide + Reduced thioredoxin <-> H2O + L-methionine + Oxidized thioredoxin in the cytoplasm. L-methionine-S-oxide reductase, reversible (EC 1.8.4.13, 1.8.4.14), encoded by g.2335.peg.375.
- O-Acetyl-L-homoserine + Hydrogen sulfide -> Acetate + H+ + L-homocysteine in the cytoplasm. O-acetylhomoserine (thiol)-lyase (EC 2.5.1.49), encoded by 562983.3.431.peg.
- L-homoserine + Succinyl-CoA -> CoA + O-Succinyl-L-homoserine in the cytoplasm. homoserine O-succinyltransferase (EC 2.3.1.46), encoded by 562983.3.222.peg.
- Hydrogen sulfide + O-Succinyl-L-homoserine -> H+ + L-homocysteine + Succinate in the cytoplasm. O-succinylhomoserine lyase (H2S), irreversible (EC 4.2.99.9), encoded by 562983.3.peg.1492.
- H2O + O-Succinyl-L-homoserine -> 2-Oxobutanoate + H+ + Ammonium + Succinate in the cytoplasm. O-succinylhomoserine lyase (elimination), encoded by g.2335.peg.437.
- 3-Mercaptolactate + NAD+ <-> H+ + 3-mercaptopyruvate + NADH in the cytoplasm. 3-Mercaptolactate:NAD+ Oxidoreductase (EC 1.1.1.27), encoded by g.2335.peg.1554.
- Acetyl-CoA + L-serine -> O-Acetyl-L-serine + CoA in the cytoplasm. Serine acetyltransferase (EC 2.3.1.30), encoded by 562983.3.1106_4.peg or 562983.3.234_3.peg or 562983.3.391_1.peg.
- O-Acetyl-L-serine + Hydrogen sulfide -> Acetate + L-cysteine + H+ in the cytoplasm. cysteine synthase (EC 2.5.1.47), encoded by 562983.3.392_5.peg.
- L-serine -> Ammonium + Pyruvate in the cytoplasm. L-Serine Ammonia-Lyase Ec:4.3.1.17, encoded by g.2335.peg.1154 and g.2335.peg.1578.